Pathway: Aminoacyl-tRNA biosynthesis - Vibrio cholerae O1 2010EL-1786
KEGG pathway vce00970
Organism: Vibrio cholerae O1 2010EL-1786 (Prokaryotes > Bacteria > other Gammaproteobacteria > Vibrio)
Projected from a reference pathway through KEGG orthologs, so not all of it need apply to this organism.
Only part of this genome's gene assignments is listed here.
Class: Genetic Information Processing > Translation

Reactions
- L-Tyrosine => L-Tyrosyl-tRNA(Tyr). ATP + L-Tyrosine + tRNA(Tyr) <=> AMP + Diphosphate + L-Tyrosyl-tRNA(Tyr) (R02918, EC 6.1.1.1). Catalysed by tyrosyl-tRNA synthetase: Vch1786_I0039, Vch1786_I2786.
- L-Arginine => L-Arginyl-tRNA(Arg). ATP + L-Arginine + tRNA(Arg) <=> AMP + Diphosphate + L-Arginyl-tRNA(Arg) (R03646, EC 6.1.1.19). Catalysed by arginyl-tRNA synthetase: argS (Vch1786_I1567).
- L-Cysteine => L-Cysteinyl-tRNA(Cys). ATP + L-Cysteine + tRNA(Cys) <=> AMP + Diphosphate + L-Cysteinyl-tRNA(Cys) (R03650, EC 6.1.1.16). Catalysed by cysteinyl-tRNA synthetase: cysS (Vch1786_I1340).
- L-Glutamine => Glutaminyl-tRNA. ATP + L-Glutamine + tRNA(Gln) <=> AMP + Diphosphate + Glutaminyl-tRNA (R03652, EC 6.1.1.18). Catalysed by glutaminyl-tRNA synthetase: Vch1786_I0502.
- Glycine => Glycyl-tRNA(Gly). ATP + Glycine + tRNA(Gly) <=> AMP + Diphosphate + Glycyl-tRNA(Gly) (R03654, EC 6.1.1.14). Catalysed by glycyl-tRNA synthetase alpha chain: glyQ (Vch1786_I2391); glycyl-tRNA synthetase beta chain: glyS (Vch1786_I2392).
- L-Histidine => L-Histidyl-tRNA(His). ATP + L-Histidine + tRNA(His) <=> AMP + Diphosphate + L-Histidyl-tRNA(His) (R03655, EC 6.1.1.21). Catalysed by histidyl-tRNA synthetase: hisS (Vch1786_I0266).
- L-Isoleucine => L-Isoleucyl-tRNA(Ile). ATP + L-Isoleucine + tRNA(Ile) <=> AMP + Diphosphate + L-Isoleucyl-tRNA(Ile) (R03656, EC 6.1.1.5). Catalysed by isoleucyl-tRNA synthetase: ileS (Vch1786_I0186).
- L-Leucine => L-Leucyl-tRNA. ATP + L-Leucine + tRNA(Leu) <=> AMP + Diphosphate + L-Leucyl-tRNA (R03657, EC 6.1.1.4). Catalysed by leucyl-tRNA synthetase: leuS (Vch1786_I0460).
- L-Lysine => L-Lysyl-tRNA. ATP + L-Lysine + tRNA(Lys) <=> AMP + Diphosphate + L-Lysyl-tRNA (R03658, EC 6.1.1.6). Catalysed by lysyl-tRNA synthetase, class II: lysS (Vch1786_I0166).
- L-Methionine => L-Methionyl-tRNA. ATP + L-Methionine + tRNA(Met) <=> AMP + Diphosphate + L-Methionyl-tRNA (R03659, EC 6.1.1.10). Catalysed by methionyl-tRNA synthetase: metG (Vch1786_I0539).
- L-Methionyl-tRNA + 10-Formyltetrahydrofolate <=> Tetrahydrofolate + N-Formylmethionyl-tRNA (R03940, EC 2.1.2.9). Catalysed by methionyl-tRNA formyltransferase: fmt (Vch1786_I2367).
- L-Phenylalanine => L-Phenylalanyl-tRNA(Phe). ATP + L-Phenylalanine + tRNA(Phe) <=> AMP + Diphosphate + L-Phenylalanyl-tRNA(Phe) (R03660, EC 6.1.1.20). Catalysed by phenylalanyl-tRNA synthetase alpha chain: pheS (Vch1786_I0727); phenylalanyl-tRNA synthetase beta chain: pheT (Vch1786_I0728).
- L-Serine => L-Seryl-tRNA(Ser). ATP + L-Serine + tRNA(Ser) <=> AMP + Diphosphate + L-Seryl-tRNA(Ser) (R03662, EC 6.1.1.11). Catalysed by seryl-tRNA synthetase: Vch1786_I0614.
- L-Threonine => L-Threonyl-tRNA(Thr). ATP + L-Threonine + tRNA(Thr) <=> AMP + Diphosphate + L-Threonyl-tRNA(Thr) (R03663, EC 6.1.1.3). Catalysed by threonyl-tRNA synthetase: thrS (Vch1786_II0033).
- L-Tryptophan => L-Tryptophanyl-tRNA(Trp). ATP + L-Tryptophan + tRNA(Trp) <=> AMP + Diphosphate + L-Tryptophanyl-tRNA(Trp) (R03664, EC 6.1.1.2). Catalysed by tryptophanyl-tRNA synthetase: trpS (Vch1786_I2118).
- L-Valine => L-Valyl-tRNA(Val). ATP + L-Valine + tRNA(Val) <=> AMP + Diphosphate + L-Valyl-tRNA(Val) (R03665, EC 6.1.1.9). Catalysed by valyl-tRNA synthetase: valS (Vch1786_I1999).
- L-Aspartate => L-Aspartyl-tRNA(Asp). tRNA(Asp) + L-Aspartate + ATP <=> L-Aspartyl-tRNA(Asp) + Diphosphate + AMP (R05577, EC 6.1.1.12). Catalysed by aspartyl-tRNA synthetase: aspS (Vch1786_I0670).
- L-Glutamate => L-Glutamyl-tRNA(Glu). tRNA(Glu) + L-Glutamate + ATP <=> L-Glutamyl-tRNA(Glu) + Diphosphate + AMP (R05578, EC 6.1.1.17). Catalysed by glutamyl-tRNA synthetase: gltX (Vch1786_I1707).
- L-Serine => L-Seryl-tRNA(Sec). ATP + L-Serine + tRNA(Sec) <=> AMP + Diphosphate + L-Seryl-tRNA(Sec) (R08218, EC 6.1.1.11). Catalysed by seryl-tRNA synthetase: Vch1786_I0614.

Other genes on the map
- trnaA (Vch1786_I1988): tRNA Ala [K14218]
- trnaA (Vch1786_I2351): tRNA Ala [K14218]
- trnaA (Vch1786_I2601): tRNA Ala [K14218]
- trnaR (Vch1786_I2858): tRNA-Arg [K14219]
- trnaN (Vch1786_I0523): tRNA Asn [K14220]
- trnaN (Vch1786_I2759): tRNA Asn [K14220]
- trnaN (Vch1786_I2761): tRNA Asn [K14220]
- trnaN (Vch1786_I2765): tRNA Asn [K14220]
- trnaD (Vch1786_I0221): tRNA Asp [K14221]
- trnaD (Vch1786_I2246): tRNA Asp [K14221]
- trnaD (Vch1786_I2348): tRNA Asp [K14221]
- trnaD (Vch1786_I2604): tRNA Asp [K14221]
- trnaD (Vch1786_I2698): tRNA Asp [K14221]
- trnaC (Vch1786_I0720): tRNA Cys [K14222]
- trnaC (Vch1786_II0441): tRNA Cys [K14222]
- trnaC (Vch1786_II0449): tRNA Cys [K14222]
- trnaQ (Vch1786_I1677): tRNA Gln [K14223]
- trnaE (Vch1786_I0218): tRNA Glu [K14224]
- trnaE (Vch1786_I2249): tRNA Glu [K14224]
- trnaE (Vch1786_I2435): tRNA Glu [K14224]
- trnaE (Vch1786_I2693): tRNA Glu [K14224]
- trnaH (Vch1786_I2450): tRNA His [K14226]
- trnaI (Vch1786_I1989): tRNA Ile [K14227]
- trnaI (Vch1786_I2600): tRNA Ile [K14227]
- trnaK (Vch1786_I2436): tRNA Lys [K14229]
- trnaK (Vch1786_I2694): tRNA Lys [K14229]
- trnaM (Vch1786_I0050): tRNA Met [K14230]
- trnaM (Vch1786_I1674): tRNA Met [K14230]
- trnaM (Vch1786_I2638): tRNA Met [K14230]
- trnaM (Vch1786_I2640): tRNA Met [K14230]
- trnaM (Vch1786_I2641): tRNA Met [K14230]
- trnaM (Vch1786_I2642): tRNA Met [K14230]
- trnaM (Vch1786_I2821): tRNA Met [K14230]
- trnaF (Vch1786_I2763): tRNA Phe [K14231]
- trnaF (Vch1786_I2766): tRNA Phe [K14231]
- trnaF (Vch1786_I2768): tRNA Phe [K14231]
- trnaP (Vch1786_I1533): tRNA Pro [K14232]
- trnaP (Vch1786_I1714): tRNA Pro [K14232]
- trnaP (Vch1786_I2451): tRNA Pro [K14232]
- trnaS (Vch1786_I1252): tRNA Ser [K14233]
- trnaS (Vch1786_I1534): tRNA Ser [K14233]
- trnaS (Vch1786_I2440): tRNA Ser [K14233]
- trnaS (Vch1786_I2854): tRNA Ser [K14233]
- trnaS (Vch1786_I2856): tRNA Ser [K14233]
- trnaT (Vch1786_I1985): tRNA Thr [K14234]
- trnaT (Vch1786_I2610): tRNA Thr [K14234]
- trnaT (Vch1786_I2613): tRNA Thr [K14234]
- trnaT (Vch1786_I2760): tRNA Thr [K14234]
- trnaT (Vch1786_I2762): tRNA Thr [K14234]
- trnaT (Vch1786_I2767): tRNA Thr [K14234]
- trnaW (Vch1786_I2347): tRNA Trp [K14235]
- trnaY (Vch1786_I0418): tRNA Tyr [K14236]
- trnaY (Vch1786_I2611): tRNA Tyr [K14236]
- trnaV (Vch1786_I1096): tRNA Val [K14237]
- trnaV (Vch1786_I1097): tRNA Val [K14237]
- trnaV (Vch1786_I2437): tRNA Val [K14237]
- trnaV (Vch1786_I2695): tRNA Val [K14237]
